Lactobacillus mucosae LM1 (Tjmoutinho/Lactobacillus): Fatty acid elongation
Organism: Limosilactobacillus mucosae LM1
6 reactions and 1 gene.
The model file names no subsystems; reactions are grouped by the subsystem or pathway that their identifiers have in BiGG, VMH, KEGG or MetaCyc, so a group may be only a fragment of its pathway.

1. Hexanoyl-CoA:acetyl-CoA C-acyltransferase (rxn03248_c), EC 2.3.1.16
   Acetyl-CoA + Hexanoyl-CoA <-> CoA + 3-Oxooctanoyl-CoA  (cytosol)
   Genes: 1130798_._3_._peg_._802

2. Octanoyl-CoA:acetyl-CoA C-acyltransferase (rxn02680_c), EC 2.3.1.16
   Acetyl-CoA + Octanoyl-CoA <-> CoA + 3-Oxodecanoyl-CoA  (cytosol)
   Genes: 1130798_._3_._peg_._802

3. myristoyl-CoA:acetylCoA C-myristoyltransferase (rxn02804_c), EC 2.3.1.155, 2.3.1.16
   Acetyl-CoA + Myristoyl-CoA <-> CoA + 3-Oxopalmitoyl-CoA  (cytosol)
   Genes: 1130798_._3_._peg_._802

4. Decanoyl-CoA:acetyl-CoA C-acyltransferase (rxn03243_c), EC 2.3.1.16
   Acetyl-CoA + Decanoyl-CoA <-> CoA + 3-Oxododecanoyl-CoA  (cytosol)
   Genes: 1130798_._3_._peg_._802

5. butanoyl-CoA:acetyl-CoA C-butanoyltransferase (rxn00874_c), EC 2.3.1.16, 2.3.1.9
   Acetyl-CoA + Butyryl-CoA <-> CoA + 3-Oxohexanoyl-CoA  (cytosol)
   Genes: 1130798_._3_._peg_._802 or 1130798_._3_._peg_._802

6. Lauroyl-CoA:acetyl-CoA C-acyltransferase (rxn06510_c), EC 2.3.1.16
   Acetyl-CoA + Lauroyl-CoA <-> CoA + 3-Oxotetradecanoyl-CoA  (cytosol)
   Genes: 1130798_._3_._peg_._802